JX_bin_40_pep (JianfengLiu1/Biohydrogen_GEMs_iMeta): Transport, extracellular
Organism: an organism or community that the file does not name
24 reactions and 9 genes.
The model file names no subsystems; reactions are grouped by the subsystem or pathway that their identifiers have in BiGG, VMH, KEGG or MetaCyc, so a group may be only a fragment of its pathway.

1. Assumed Passive Diffusion into Extracellular Space (12PPDRte)
   (R)-Propane-1,2-diol [cytosol] <-> (R)-Propane-1,2-diol [extracellular space]

2. L arabinitol transport via passive diffusion (ABTt)
   L Arabinitol [extracellular space] <-> L Arabinitol [cytosol]

3. Acetaldehyde reversible transport (ACALDt)
   Acetaldehyde [extracellular space] <-> Acetaldehyde [cytosol]
   Genes: none (spontaneous)

4. N-acetylneuraminate proton symport (ACNAMt2)
   N-Acetylneuraminate [extracellular space] + H+ [extracellular space] -> N-Acetylneuraminate [cytosol] + H+ [cytosol]
   Genes: JX_bin_40_GM000600

5. Benzoate transport (diffusion) (BZt)
   Benzoate [extracellular space] <-> Benzoate [cytosol]
   Genes: none (spontaneous)

6. CO2 transporter via diffusion (CO2t)
   CO2 [extracellular space] <-> CO2 [cytosol]
   Genes: none (spontaneous)

7. CO transporter via diffusion (COt)
   Carbon monoxide [cytosol] <-> Carbon monoxide [extracellular space]

8. Deoxycytidine transport in via proton symport (DCYTt2)
   Deoxycytidine [extracellular space] + H+ [extracellular space] -> Deoxycytidine [cytosol] + H+ [cytosol]

9. Deoxyribose transport via ABC system (DRIBabc)
   ATP [cytosol] + Deoxyribose [extracellular space] + H2O [cytosol] -> ADP [cytosol] + Deoxyribose [cytosol] + H+ [cytosol] + Phosphate [cytosol]
   Genes: JX_bin_40_GM000495 and JX_bin_40_GM000733

10. Iron  II  transport (FE2t)
   Fe2+ [extracellular space] -> Fe2+ [cytosol]
   Genes: JX_bin_40_GM000263

11. Guanine reversible transport via proton symport (GUAt2r)
   Guanine [extracellular space] + H+ [extracellular space] -> Guanine [cytosol] + H+ [cytosol]
   Genes: JX_bin_40_GM000981

12. H2O transport via diffusion (H2Ot)
   H2O [extracellular space] <-> H2O [cytosol]
   Genes: none (spontaneous)

13. Hypoxanthine reversible transport via proton symport (HXANt2r)
   H+ [extracellular space] + Hypoxanthine [extracellular space] -> H+ [cytosol] + Hypoxanthine [cytosol]
   Genes: JX_bin_40_GM000981

14. Potassium reversible transport  via proton symport (Kt2r)
   H+ [extracellular space] + Potassium [extracellular space] -> H+ [cytosol] + Potassium [cytosol]
   Genes: JX_bin_40_GM000333 or JX_bin_40_GM000334

15. Maltose transport in via proton symport (MALTt2)
   H+ [extracellular space] + Maltose [extracellular space] -> H+ [cytosol] + Maltose [cytosol]
   Genes: JX_bin_40_GM000600

16. Methanol diffusion (MEOHt2)
   Methanol [extracellular space] <-> Methanol [cytosol]

17. Nicotinic acid transport (NACt)
   Nicotinate [extracellular space] <-> Nicotinate [cytosol]
   Genes: JX_bin_40_GM000627

18. Nicotinamide acid uptake (NCAMUP)
   Nicotinamide [extracellular space] <-> Nicotinamide [cytosol]

19. NO transport (diffusion) (NOt)
   Nitric oxide [extracellular space] <-> Nitric oxide [cytosol]

20. Octadecenoate  n C181  transport in via uniport (OCDCEAt)
   Octadecenoate (n-C18:1) [extracellular space] <-> Octadecenoate (n-C18:1) [cytosol]

21. Phenylacetaldehyde transport  extracellular (PACALDt)
   Phenylacetaldehyde [cytosol] <-> Phenylacetaldehyde [extracellular space]

22. Spermidine transport in via proton antiport (SPMDt3i)
   H+ [extracellular space] + Spermidine [cytosol] -> H+ [cytosol] + Spermidine [extracellular space]

23. Uracil transport via facilated diffusion (URAt)
   Uracil [extracellular space] <-> Uracil [cytosol]
   Genes: JX_bin_40_GM000339

24. Amino Acid-Polyamine-Organocation (APC) TCDB:2.A.3.3.2 (r0817)
   L-Citrulline [cytosol] <-> L-Citrulline [extracellular space]

Genes: JX_bin_40_GM000600, JX_bin_40_GM000495, JX_bin_40_GM000733, JX_bin_40_GM000263, JX_bin_40_GM000981, JX_bin_40_GM000333, JX_bin_40_GM000334, JX_bin_40_GM000627, JX_bin_40_GM000339